Path2Models BMID000000141531: Glyoxylate and dicarboxylate metabolism
Organism: Methylotenera sp. (strain 301)
23 reactions and 52 genes.
The model assigns no subsystems; reactions are grouped by the KEGG pathway of their KEGG reaction, so a group may be only a fragment of its pathway. Arrows are two-way because the pipeline did not curate directions.

1. isocitrate hydro-lyase (cis-aconitate-forming), EC 4.2.1.3
   H2O + cis-aconitate(3-) <=> isocitrate(3-)  (intracellular)
   Genes: M301_0703

2. citrate hydro-lyase (cis-aconitate-forming), EC 4.2.1.3, 4.2.1.4
   H2O + cis-aconitate(3-) <=> citrate  (intracellular)
   Genes: M301_0703 or MetaCyc_GHRP_729_MONOMER

3. acetyl-CoA:oxaloacetate C-acetyltransferase (thioester-hydrolysing), EC 2.3.3.1, 2.3.3.3, 4.1.3.7
   H2O + acetyl-CoA(4-) + oxaloacetate <=> H(+) + CoA + citrate  (intracellular)
   Genes: M301_0102 or M301_0689 or M301_0691 or MetaCyc_GHRP_102_MONOMER

4. L-Glutamate:ammonia ligase (ADP-forming), EC 6.3.1.2
   H(+) + L-glutamine zwitterion + ADP + phosphate <=> NH4(+) + ATP + L-glutamate  (intracellular)
   Genes: M301_1028 or M301_1063 or M301_1417 or M301_2001 or M301_2221 or M301_2550 or MetaCyc_GHRP_2269_MONOMER or MetaCyc_GHRP_2603_MONOMER or MetaCyc_GHRP_1454_MONOMER

5. N-Formyl-L-glutamate amidohydrolase, EC 3.5.1.68
   formate + L-glutamate <=> N-formyl-L-glutamate(2-) + H2O  (intracellular)
   Genes: M301_1422 or MetaCyc_GHRP_1459_MONOMER

6. L-glutamate:ferredoxin oxidoreductase (transaminating), EC 1.4.7.1
   2 H(+) + 2 reduced ferredoxin + 2-oxoglutarate + L-glutamine zwitterion <=> 2 oxidized ferredoxin + 2 L-glutamate  (intracellular)
   Genes: MetaCyc_GHRP_1451_MONOMER or MetaCyc_GHRP_2821_MONOMER

7. Formamide amidohydrolase, EC 3.5.1.49
   formamide + H2O <=> NH4(+) + formate  (intracellular)
   Genes: M301_1356 or MetaCyc_GHRP_1390_MONOMER

8. 10-Formyltetrahydrofolate amidohydrolase, EC 3.5.1.10
   H2O + 10-formyltetrahydrofolate(2-) <=> H(+) + formate + (6S)-5,6,7,8-tetrahydrofolate  (intracellular)
   Genes: M301_2624 or MetaCyc_GHRP_2677_MONOMER

9. Formate:NAD+ oxidoreductase, EC 1.2.1.2
   formate + NAD(+) <=> NADH(2-) + CO(2)  (intracellular)
   Genes: M301_1345 or M301_2445 or M301_2447 or M301_2448 or M301_2449 or MetaCyc_GHRP_2497_MONOMER or MetaCyc_GHRP_2499_MONOMER

10. glycine synthase, EC 1.4.4.2, 1.8.1.4, 2.1.2.10
   glycine + (6S)-5,6,7,8-tetrahydrofolate + NAD(+) <=> NADH(2-) + CO(2) + NH4(+) + (6R)-5,10-methylenetetrahydrofolate  (intracellular)
   Genes: M301_0279 or M301_1395 or MetaCyc_GHRP_702_MONOMER

11. Formate:ferricytochrome-b1 oxidoreductase, EC 1.2.2.1
   H(+) + CO(2) + ferrocytochrome b1 <=> formate + ferricytochrome b1  (intracellular)
   Genes: MetaCyc_GHRP_2497_MONOMER or MetaCyc_GHRP_2499_MONOMER

12. 5,10-Methylenetetrahydrofolate:glycine hydroxymethyltransferase, EC 2.1.2.1
   (6R)-5,10-methylenetetrahydrofolate + H2O + glycine <=> L-serine + (6S)-5,6,7,8-tetrahydrofolate  (intracellular)
   Genes: M301_1076 or M301_1295 or M301_1395 or MetaCyc_GHRP_1108_MONOMER or MetaCyc_GHRP_1329_MONOMER

13. L-Serine:glyoxylate aminotransferase, EC 2.6.1.45
   L-serine + glyoxylate <=> glycine + 3-hydroxypyruvate  (intracellular)
   Genes: M301_1076 or M301_1295

14. Glycolate:NAD+ oxidoreductase, EC 1.1.1.26, 1.1.1.29, 1.1.1.79
   H(+) + NADH(2-) + glyoxylate <=> glycolate + NAD(+)  (intracellular)
   Genes: M301_0427

15. Glycolate:oxygen 2-oxidoreductase, EC 1.1.3.-, 1.1.3.15
   hydrogen peroxide + glyoxylate <=> glycolate + dioxygen  (intracellular)
   Genes: M301_0427

16. 2-Phosphoglycolate phosphohydrolase, EC 3.1.3.18
   H2O + 2-phosphonatoglycolate(3-) <=> glycolate + phosphate  (intracellular)
   Genes: M301_0957 or M301_1507 or M301_2581 or MetaCyc_GHRP_2634_MONOMER

17. glycolate:NADP+ oxidoreductase, EC 1.1.1.26, 1.1.1.79
   H(+) + NADPH + glyoxylate <=> glycolate + NADP(+)  (intracellular)
   Genes: M301_0427

18. glycolate:acceptor 2-oxidoreductase, EC 1.1.99.14
   AH2 + glyoxylate <=> glycolate + an oxidized electron acceptor  (intracellular)
   Genes: M301_0427

19. hydrogen-peroxide:hydrogen-peroxide oxidoreductase, EC 1.11.1.21, 1.11.1.6
   2 H2O + dioxygen <=> 2 hydrogen peroxide  (intracellular)
   Genes: M301_0051 or M301_0877 or MetaCyc_GHRP_51_MONOMER

20. D-Ribulose 1,5-bisphosphate oxygenase, EC 4.1.1.-, 4.1.1.39
   2 H(+) + 3-phospho-D-glycerate + 2-phosphonatoglycolate(3-) <=> D-ribulose 1,5-bisphosphate(4-) + dioxygen  (intracellular)
   Genes: M301_1113 or M301_1811 or M301_2484 or M301_2657

21. (S)-malate:NAD+ oxidoreductase, EC 1.1.1.299, 1.1.1.37, 1.1.1.38
   H(+) + NADH(2-) + oxaloacetate <=> NAD(+) + (S)-malate  (intracellular)
   Genes: MetaCyc_GHRP_1300_MONOMER

22. 4-hydroxy-2-oxoglutarate glyoxylate-lyase (pyruvate-forming), EC 4.1.1.3, 4.1.2.14, 4.1.3.16
   pyruvate + glyoxylate <=> 4-hydroxy-2-oxoglutarate(2-)  (intracellular)
   Genes: M301_2018

23. R05076
   H2O + mesaconyl-C1-CoA <=> (2R,3S)-β-methylmalyl-CoA  (intracellular)
   Genes: M301_0690